A KEGG organism pathway
Organism: Granulosicoccus antarcticus (Prokaryotes > Bacteria > other Gammaproteobacteria > Granulosicoccus) (part 10 of 10)
The steps and any description are KEGG's general ones. This genome's genes are matched to them by orthology.

Further reactions
UDP-N-acetylmuramoyl-L-alanyl-gamma-D-glutamyl-L-lysine <=> UDPMurNAc(oyl-L-Ala-D-gamma-Glu-L-Lys-D-Ala-D-Ala). ATP + UDP-N-acetylmuramoyl-L-alanyl-gamma-D-glutamyl-L-lysine + D-Alanyl-D-alanine <=> ADP + Orthophosphate + UDPMurNAc(oyl-L-Ala-D-gamma-Glu-L-Lys-D-Ala-D-Ala) (R04573, EC 6.3.2.10). Catalysed by UDP-N-acetylmuramoyl-tripeptide--D-alanyl-D-alanine ligase: murF.
UDPMurNAc(oyl-L-Ala-D-gamma-Glu-L-Lys-D-Ala-D-Ala) <=> MurAc(oyl-L-Ala-D-gamma-Glu-L-Lys-D-Ala-D-Ala)-diphospho-undecaprenol. UDPMurNAc(oyl-L-Ala-D-gamma-Glu-L-Lys-D-Ala-D-Ala) + di-trans,poly-cis-Undecaprenyl phosphate <=> UMP + MurAc(oyl-L-Ala-D-gamma-Glu-L-Lys-D-Ala-D-Ala)-diphospho-undecaprenol (R05629, EC 2.7.8.13). Catalysed by phospho-N-acetylmuramoyl-pentapeptide-transferase: mraY.
MurAc(oyl-L-Ala-D-gamma-Glu-L-Lys-D-Ala-D-Ala)-diphospho-undecaprenol <=> Undecaprenyl-diphospho-N-acetylmuramoyl-(N-acetylglucosamine)-L-alanyl-gamma-D-glutamyl-L-lysyl-D-alanyl-D-alanine. MurAc(oyl-L-Ala-D-gamma-Glu-L-Lys-D-Ala-D-Ala)-diphospho-undecaprenol + UDP-N-acetyl-alpha-D-glucosamine <=> Undecaprenyl-diphospho-N-acetylmuramoyl-(N-acetylglucosamine)-L-alanyl-gamma-D-glutamyl-L-lysyl-D-alanyl-D-alanine + UDP (R05662, EC 2.4.1.227). Catalysed by UDP-N-acetylglucosamine--N-acetylmuramyl-(pentapeptide) pyrophosphoryl-undecaprenol N-acetylglucosamine transferase: murG_2.
XTP <=> Xanthosine 5'-phosphate. XTP + H2O <=> Xanthosine 5'-phosphate + Diphosphate (R02720, EC 3.6.1.66). Catalysed by XTP/dITP diphosphohydrolase: rdgB.
5-Hydroxyindoleacetaldehyde <=> Serotonin. Serotonin + H2O + Oxygen <=> 5-Hydroxyindoleacetaldehyde + Ammonia + Hydrogen peroxide (R02908, EC 1.4.3.4). Catalysed by monoamine oxidase: aofH.
Pantetheine <=> Pantetheine 4'-phosphate. ATP + Pantetheine <=> ADP + Pantetheine 4'-phosphate (R02971, EC 2.7.1.33). Catalysed by type I pantothenate kinase: coaA_1; type III pantothenate kinase: coaX.
3-Mercaptolactate <=> Mercaptopyruvate. 3-Mercaptolactate + NAD+ <=> Mercaptopyruvate + NADH + H+ (R03104, EC 1.1.1.27). Catalysed by L-lactate dehydrogenase: ldh.
UDP-N-acetylmuramoyl-L-alanine <=> UDP-N-acetylmuramate. ATP + UDP-N-acetylmuramate + L-Alanine <=> ADP + Orthophosphate + UDP-N-acetylmuramoyl-L-alanine (R03193, EC 6.3.2.8). Catalysed by UDP-N-acetylmuramate--alanine ligase: murC (IMCC3135_29175).
O-Acetyl-L-homoserine <=> L-Cystathionine. O-Acetyl-L-homoserine + L-Cysteine <=> L-Cystathionine + Acetate (R03217, EC 2.5.1.48). Catalysed by cystathionine gamma-synthase: mgl_1, metC_2.
4-Trimethylammoniobutanal <=> 4-Trimethylammoniobutanoate. 4-Trimethylammoniobutanal + NAD+ + H2O <=> 4-Trimethylammoniobutanoate + NADH + H+ (R03283, EC 1.2.1.3). Catalysed by aldehyde dehydrogenase (NAD+): betB_3.
2-Carboxy-2,5-dihydro-5-oxofuran-2-acetate <=> 3-Carboxy-cis,cis-muconate (R03307, EC 5.5.1.2). Catalysed by 3-carboxy-cis,cis-muconate cycloisomerase: pcaB (IMCC3135_15580).
3-Carboxy-cis,cis-muconate <=> 3,4-Dihydroxybenzoate. 3,4-Dihydroxybenzoate + Oxygen <=> 3-Carboxy-cis,cis-muconate (R01631, EC 1.13.11.3). Catalysed by protocatechuate 3,4-dioxygenase, alpha subunit: pcaG (IMCC3135_15610); protocatechuate 3,4-dioxygenase, beta subunit: pcaH (IMCC3135_15605).
(R)-3-(4-Hydroxyphenyl)lactate <=> 3-(4-Hydroxyphenyl)pyruvate. (R)-3-(4-Hydroxyphenyl)lactate + NAD+ <=> 3-(4-Hydroxyphenyl)pyruvate + NADH + H+ (R03337, EC 1.1.1.237). Catalysed by hydroxycarboxylate dehydrogenase B: ybiC.
(R)-3-(4-Hydroxyphenyl)lactate <=> 3-(4-Hydroxyphenyl)pyruvate. (R)-3-(4-Hydroxyphenyl)lactate + NADP+ <=> 3-(4-Hydroxyphenyl)pyruvate + NADPH + H+ (R03339, EC 1.1.1.237). Catalysed by hydroxycarboxylate dehydrogenase B: ybiC.
2-Carboxy-2,5-dihydro-5-oxofuran-2-acetate <=> 2-Oxo-2,3-dihydrofuran-5-acetate. 2-Carboxy-2,5-dihydro-5-oxofuran-2-acetate <=> 2-Oxo-2,3-dihydrofuran-5-acetate + CO2 (R03470, EC 4.1.1.44). Catalysed by 4-carboxymuconolactone decarboxylase: IMCC3135_15600.
2',3'-Cyclic AMP <=> 3'-AMP. 2',3'-Cyclic AMP + H2O <=> 3'-AMP (R03537, EC 3.1.4.16). Catalysed by 2',3'-cyclic-nucleotide 2'-phosphodiesterase / 3'-nucleotidase: yfkN_1 (IMCC3135_21300).
3'-AMP <=> Adenosine. 3'-AMP + H2O <=> Adenosine + Orthophosphate (R01562, EC 3.1.3.6). Catalysed by 2',3'-cyclic-nucleotide 2'-phosphodiesterase / 3'-nucleotidase: yfkN_1; 5'/3'-nucleotidase: surE.
2',3'-Cyclic UMP <=> 3'-UMP. 2',3'-Cyclic UMP + H2O <=> 3'-UMP (R03538, EC 3.1.4.16). Catalysed by 2',3'-cyclic-nucleotide 2'-phosphodiesterase / 3'-nucleotidase: yfkN_1.
3'-UMP <=> Uridine. 3'-UMP + H2O <=> Uridine + Orthophosphate (R01877, EC 3.1.3.6). Catalysed by 2',3'-cyclic-nucleotide 2'-phosphodiesterase / 3'-nucleotidase: yfkN_1; 5'/3'-nucleotidase: surE.
Carbamate <=> Carbamoyl phosphate. ATP + Carbamate <=> ADP + Carbamoyl phosphate (R01395, EC 2.7.2.2, 6.3.5.5). Catalysed by carbamate kinase: arcC2; carbamoyl-phosphate synthase large subunit: carB; carbamoyl-phosphate synthase small subunit: carA_1.
D-Allose <=> D-Allose 6-phosphate. ATP + D-Allose <=> ADP + D-Allose 6-phosphate (R03576, EC 2.7.1.55). Catalysed by allose kinase: alsK (IMCC3135_33870).
L-Selenocysteine <=> L-Alanine + Hydrogen selenide. L-Selenocysteine + Reduced acceptor <=> Hydrogen selenide + L-Alanine + Acceptor (R03599, EC 4.4.1.16). Catalysed by cysteine desulfurase / selenocysteine lyase: sufS (IMCC3135_28700).
Hydrogen selenide <=> Selenophosphoric acid. ATP + Hydrogen selenide + H2O <=> AMP + Selenophosphoric acid + Orthophosphate (R03595, EC 2.7.9.3). Catalysed by selenide, water dikinase: selD (IMCC3135_26920).
Glutaminyl-tRNA <=> L-Glutamine. ATP + L-Glutamine + tRNA(Gln) <=> AMP + Diphosphate + Glutaminyl-tRNA (R03652, EC 6.1.1.18). Catalysed by glutaminyl-tRNA synthetase: glnS (IMCC3135_32060).
Aminoacetone <=> Methylglyoxal. Aminoacetone + H2O + Oxygen <=> Methylglyoxal + Ammonia + Hydrogen peroxide (R02529, EC 1.4.3.21, 1.4.3.4). Catalysed by monoamine oxidase: aofH; primary-amine oxidase: maoII, IMCC3135_14115.
Phylloquinone <=> Phylloquinol. Phylloquinone + NADH + H+ <=> Phylloquinol + NAD+ (R03816, EC 1.6.5.2). Catalysed by NAD(P)H dehydrogenase (quinone): ywrO_1; NAD(P)H dehydrogenase (quinone): qorB_1, qorB_2.
Glutaminyl-tRNA <=> L-Glutamyl-tRNA(Gln). Glutaminyl-tRNA + L-Glutamate + Orthophosphate + ADP <=> L-Glutamyl-tRNA(Gln) + L-Glutamine + ATP + H2O (R03905, EC 6.3.5.7). Catalysed by aspartyl-tRNA(Asn)/glutamyl-tRNA(Gln) amidotransferase subunit A: gatA_2 (IMCC3135_10620), amiD_1 (IMCC3135_13075), gatA_3 (IMCC3135_26790); aspartyl-tRNA(Asn)/glutamyl-tRNA(Gln) amidotransferase subunit B: gatB (IMCC3135_10625); aspartyl-tRNA(Asn)/glutamyl-tRNA(Gln) amidotransferase subunit C: gatC (IMCC3135_10615).
2',3'-Cyclic CMP <=> 3'-CMP. 2',3'-Cyclic CMP + H2O <=> 3'-CMP (R03929, EC 3.1.4.16). Catalysed by 2',3'-cyclic-nucleotide 2'-phosphodiesterase / 3'-nucleotidase: yfkN_1.
3'-CMP <=> Cytidine. 3'-CMP + H2O <=> Cytidine + Orthophosphate (R02370, EC 3.1.3.6). Catalysed by 2',3'-cyclic-nucleotide 2'-phosphodiesterase / 3'-nucleotidase: yfkN_1; 5'/3'-nucleotidase: surE.
3-Hydroxyisovaleryl-CoA <=> 3-Methylcrotonyl-CoA. 3-Hydroxyisovaleryl-CoA <=> 3-Methylcrotonyl-CoA + H2O (R04137, EC 4.2.1.17). Catalysed by 3-hydroxyacyl-CoA dehydrogenase / enoyl-CoA hydratase / 3-hydroxybutyryl-CoA epimerase: fadJ_1, fadJ_2; 3-hydroxyacyl-CoA dehydrogenase / enoyl-CoA hydratase / 3-hydroxybutyryl-CoA epimerase / enoyl-CoA isomerase: fadB_2.
Globoside <=> alpha-D-Galactosyl-(1->4)-beta-D-galactosyl-(1->4)-beta-D-glucosyl-(1<->1)-ceramide. alpha-D-Galactosyl-(1->4)-beta-D-galactosyl-(1->4)-beta-D-glucosyl-(1<->1)-ceramide + N-Acetyl-D-galactosamine <=> Globoside + H2O (R04184, EC 3.2.1.52). Catalysed by hexosaminidase: chb.
alpha-D-Galactosyl-(1->4)-beta-D-galactosyl-(1->4)-beta-D-glucosyl-(1<->1)-ceramide <=> Lactosylceramide. alpha-D-Galactosyl-(1->4)-beta-D-galactosyl-(1->4)-beta-D-glucosyl-(1<->1)-ceramide + H2O <=> D-Galactose + Lactosylceramide (R03618, EC 3.2.1.22). Catalysed by alpha-galactosidase: rafA.
(2S,3S)-3-Hydroxy-2-methylbutanoyl-CoA <=> 2-Methylacetoacetyl-CoA. (2S,3S)-3-Hydroxy-2-methylbutanoyl-CoA + NAD+ <=> 2-Methylacetoacetyl-CoA + NADH + H+ (R04203, EC 1.1.1.35). Catalysed by 3-hydroxyacyl-CoA dehydrogenase / enoyl-CoA hydratase / 3-hydroxybutyryl-CoA epimerase: fadJ_1, fadJ_2; 3-hydroxyacyl-CoA dehydrogenase / enoyl-CoA hydratase / 3-hydroxybutyryl-CoA epimerase / enoyl-CoA isomerase: fadB_2.
(2S,3S)-3-Hydroxy-2-methylbutanoyl-CoA <=> 2-Methylbut-2-enoyl-CoA. (2S,3S)-3-Hydroxy-2-methylbutanoyl-CoA <=> 2-Methylbut-2-enoyl-CoA + H2O (R04204, EC 4.2.1.17). Catalysed by 3-hydroxyacyl-CoA dehydrogenase / enoyl-CoA hydratase / 3-hydroxybutyryl-CoA epimerase: fadJ_1, fadJ_2; 3-hydroxyacyl-CoA dehydrogenase / enoyl-CoA hydratase / 3-hydroxybutyryl-CoA epimerase / enoyl-CoA isomerase: fadB_2.
2-Methylbut-2-enoyl-CoA <=> (S)-2-Methylbutanoyl-CoA. (S)-2-Methylbutanoyl-CoA + Acceptor <=> 2-Methylbut-2-enoyl-CoA + Reduced acceptor (R03172, EC 1.3.8.7). Catalysed by acyl-CoA dehydrogenase: acdA_2, bbsG.
4-Hydroxyphenylethanol <=> 4-Hydroxyphenylacetaldehyde. 4-Hydroxyphenylethanol + NAD+ <=> 4-Hydroxyphenylacetaldehyde + NADH + H+ (R04304, EC 1.1.1.90). Catalysed by aryl-alcohol dehydrogenase: xylB_2.
N-Acetyl-D-galactosaminyl-(N-acetylneuraminyl)-D-galactosyl-D-glucosylceramide <=> GM3. N-Acetyl-D-galactosaminyl-(N-acetylneuraminyl)-D-galactosyl-D-glucosylceramide + H2O <=> GM3 + N-Acetyl-D-galactosamine (R04586, EC 3.2.1.52). Catalysed by hexosaminidase: chb.
3-(3-Hydroxyphenyl)propanoic acid <=> 3-(2,3-Dihydroxyphenyl)propanoate. 3-(3-Hydroxyphenyl)propanoic acid + Oxygen + NADH + H+ <=> 3-(2,3-Dihydroxyphenyl)propanoate + H2O + NAD+ (R06786, EC 1.14.13.127). Catalysed by 3-(3-hydroxy-phenyl)propionate hydroxylase: mhpA.
Phenylpropanoate <=> cis-3-(Carboxy-ethyl)-3,5-cyclo-hexadiene-1,2-diol. Phenylpropanoate + Oxygen + NADH + H+ <=> cis-3-(Carboxy-ethyl)-3,5-cyclo-hexadiene-1,2-diol + NAD+ (R06782, EC 1.14.12.19). Catalysed by 3-phenylpropionate/trans-cinnamate dioxygenase ferredoxin reductase component: thcD_1, thcD_2, thcD_3; 3-phenylpropionate/trans-cinnamate dioxygenase ferredoxin component: todB, ndoA.
5-Hydroxyindoleacetaldehyde <=> 5-Hydroxyindoleacetate. 5-Hydroxyindoleacetaldehyde + NAD+ + H2O <=> 5-Hydroxyindoleacetate + H+ + NADH (R04903, EC 1.2.1.3). Catalysed by aldehyde dehydrogenase (NAD+): betB_3.
5-Hydroxykynurenamine <=> 4,6-Dihydroxyquinoline. 5-Hydroxykynurenamine + H2O + Oxygen <=> 4,6-Dihydroxyquinoline + Ammonia + Hydrogen peroxide + H2O (R04908, EC 1.4.3.4). Catalysed by monoamine oxidase: aofH.
5-Hydroxykynurenamine <=> 5-Hydroxykynurenine. 5-Hydroxykynurenamine + CO2 <=> 5-Hydroxykynurenine (R04909, EC 4.1.1.28). Catalysed by aromatic-L-amino-acid/L-tryptophan decarboxylase: ddc_1.
Se-Methyl-L-selenocysteine <=> Methaneselenol. Se-Methyl-L-selenocysteine + H2O <=> Pyruvate + Ammonia + Methaneselenol (R09366, EC 4.4.1.1). Catalysed by cystathionine gamma-lyase: metB.
L-Selenocysteine <=> L-Selenocystathionine. O-Phosphorylhomoserine + L-Selenocysteine <=> L-Selenocystathionine + Orthophosphate (R04944, EC 2.5.1.48). Catalysed by cystathionine gamma-synthase: mgl_1, metC_2.
L-Selenocystathionine <=> Selenohomocysteine. L-Selenocystathionine + H2O <=> Selenohomocysteine + Ammonia + Pyruvate (R04941, EC 4.4.1.13). Catalysed by cysteine-S-conjugate beta-lyase: metC_1; cysteine-S-conjugate beta-lyase: patB.
Selenohomocysteine <=> L-Selenomethionine. Selenohomocysteine + 5-Methyltetrahydropteroyltri-L-glutamate <=> L-Selenomethionine + Tetrahydropteroyltri-L-glutamate (R09365, EC 2.1.1.13). Catalysed by 5-methyltetrahydrofolate--homocysteine methyltransferase: acsE, yitJ_2, metH_2.
L-Selenomethionine <=> Methaneselenol. L-Selenomethionine + H2O <=> Methaneselenol + Ammonia + 2-Oxobutanoate (R04770, EC 4.4.1.1, 4.4.1.11). Catalysed by cystathionine gamma-lyase: metB; methionine-gamma-lyase: mdeA.
L-Selenomethionine <=> Selenomethionyl-tRNA(Met). ATP + L-Selenomethionine + tRNA(Met) <=> AMP + Diphosphate + Selenomethionyl-tRNA(Met) (R04773, EC 6.1.1.10). Catalysed by methionyl-tRNA synthetase: metG (IMCC3135_01540).
L-Selenocysteine <=> L-Selenocystathionine. O-Succinyl-L-homoserine + L-Selenocysteine <=> L-Selenocystathionine + Succinate (R04946, EC 2.5.1.48). Catalysed by cystathionine gamma-synthase: mgl_1, metC_2.
GA2 <=> Lactosylceramide. GA2 + H2O <=> Lactosylceramide + N-Acetyl-D-galactosamine (R03492, EC 3.2.1.52). Catalysed by hexosaminidase: chb.
2',3'-Cyclic GMP <=> Guanosine 3'-phosphate. 2',3'-Cyclic GMP + H2O <=> Guanosine 3'-phosphate (R05135, EC 3.1.4.16). Catalysed by 2',3'-cyclic-nucleotide 2'-phosphodiesterase / 3'-nucleotidase: yfkN_1.
Guanosine 3'-phosphate <=> Guanosine. Guanosine 3'-phosphate + H2O <=> Guanosine + Orthophosphate (R02148, EC 3.1.3.6). Catalysed by 2',3'-cyclic-nucleotide 2'-phosphodiesterase / 3'-nucleotidase: yfkN_1; 5'/3'-nucleotidase: surE.
Ethanol <=> Acetaldehyde. Ethanol + 2 Ferricytochrome c <=> 2 Ferrocytochrome c + Acetaldehyde + 2 H+ (R05198, EC 1.1.2.8). Catalysed by alcohol dehydrogenase (cytochrome c): qedA (IMCC3135_20825).
trans-3-Chloroacrylic acid <=> trans-3-Chloroallyl aldehyde. trans-3-Chloroallyl aldehyde + H2O <=> trans-3-Chloroacrylic acid + 2 H+ (R05237, EC 1.2.1.3). Catalysed by aldehyde dehydrogenase (NAD+): betB_3.
trans-3-Chloroallyl aldehyde <=> trans-3-Chloro-2-propene-1-ol. trans-3-Chloro-2-propene-1-ol + NAD+ <=> trans-3-Chloroallyl aldehyde + NADH + H+ (R05233, EC 1.1.1.1). Catalysed by S-(hydroxymethyl)glutathione dehydrogenase / alcohol dehydrogenase: flhA_2; alcohol dehydrogenase, propanol-preferring: IMCC3135_32635.
trans-3-Chloro-2-propene-1-ol <=> trans-1,3-Dichloropropene. trans-1,3-Dichloropropene + H2O <=> trans-3-Chloro-2-propene-1-ol + Hydrochloric acid (R05367, EC 3.8.1.5). Catalysed by haloalkane dehalogenase: linB (IMCC3135_16825), dhaA_1 (IMCC3135_16970), dhmA2 (IMCC3135_16985), dhaA_2 (IMCC3135_17030), dhaA_3 (IMCC3135_28350).
cis-3-Chloroacrylic acid <=> cis-3-Chloroallyl aldehyde. cis-3-Chloroallyl aldehyde + H2O <=> cis-3-Chloroacrylic acid + 2 H+ (R05238, EC 1.2.1.3). Catalysed by aldehyde dehydrogenase (NAD+): betB_3.
cis-3-Chloroallyl aldehyde <=> cis-3-Chloro-2-propene-1-ol. cis-3-Chloro-2-propene-1-ol + NAD+ <=> cis-3-Chloroallyl aldehyde + NADH + H+ (R05234, EC 1.1.1.1). Catalysed by S-(hydroxymethyl)glutathione dehydrogenase / alcohol dehydrogenase: flhA_2; alcohol dehydrogenase, propanol-preferring: IMCC3135_32635.
cis-3-Chloro-2-propene-1-ol <=> cis-1,3-Dichloropropene. cis-1,3-Dichloropropene + H2O <=> cis-3-Chloro-2-propene-1-ol + Hydrochloric acid (R05368, EC 3.8.1.5). Catalysed by haloalkane dehalogenase: linB, dhaA_1, dhmA2, dhaA_2, dhaA_3.
Chloroacetic acid <=> Chloroacetaldehyde. Chloroacetaldehyde + NAD+ + H2O <=> Chloroacetic acid + NADH + H+ (R05286, EC 1.2.1.3). Catalysed by aldehyde dehydrogenase (NAD+): betB_3.
Chloroacetaldehyde <=> 2-Chloroethanol. 2-Chloroethanol + 2 Ferricytochrome c <=> Chloroacetaldehyde + 2 Ferrocytochrome c + 2 H+ (R05285, EC 1.1.2.8). Catalysed by alcohol dehydrogenase (cytochrome c): qedA.
2-Chloroethanol <=> 1,2-Dichloroethane. 1,2-Dichloroethane + H2O <=> 2-Chloroethanol + Hydrochloric acid (R05284, EC 3.8.1.5). Catalysed by haloalkane dehalogenase: linB, dhaA_1, dhmA2, dhaA_2, dhaA_3.
Chloroacetic acid <=> Glycolate. Chloroacetic acid + H2O <=> Glycolate + Hydrochloric acid (R05287, EC 3.8.1.2, 3.8.1.3). Catalysed by 2-haloacid dehalogenase: hdl_IVa (IMCC3135_20240), dhlB (IMCC3135_23545); haloacetate dehalogenase: dehH1 (IMCC3135_09085).
Adipyl-CoA <=> 5-Carboxy-2-pentenoyl-CoA. Adipyl-CoA + FAD <=> 5-Carboxy-2-pentenoyl-CoA + FADH2 (R06943, EC 1.3.99.-). Catalysed by acyl-CoA dehydrogenase: acrC (IMCC3135_16795).
cis-2-Chloro-4-carboxymethylenebut-2-en-1,4-olide <=> 2-Chloromaleylacetate. cis-2-Chloro-4-carboxymethylenebut-2-en-1,4-olide + H2O <=> 2-Chloromaleylacetate (R05511, EC 3.1.1.45). Catalysed by carboxymethylenebutenolidase: clcD.
Cobalt-precorrin 3 <=> Cobalt-precorrin 4. Cobalt-precorrin 3 + S-Adenosyl-L-methionine <=> Cobalt-precorrin 4 + S-Adenosyl-L-homocysteine (R05809, EC 2.1.1.131). Catalysed by precorrin-3B C17-methyltransferase / cobalt-factor III methyltransferase: cobJ.
L-Allothreonine <=> Glycine. L-Allothreonine <=> Glycine + Acetaldehyde (R06171, EC 4.1.2.48). Catalysed by threonine aldolase: ltaE.
(R)-Lipoate <=> Lipoyl-AMP. ATP + (R)-Lipoate <=> Diphosphate + Lipoyl-AMP (R07770, EC 6.3.1.20). Catalysed by lipoate---protein ligase: lplA.
4-Fluoromuconolactone <=> 2-Maleylacetate. 4-Fluoromuconolactone + H2O <=> 2-Maleylacetate + Hydrofluoric acid (R08121, EC 3.1.1.45). Catalysed by carboxymethylenebutenolidase: clcD.
FADH2 <=> FAD. FADH2 + NAD+ <=> FAD + NADH + H+ (R09748, EC 1.5.1.36). Catalysed by 4-hydroxyphenylacetate 3-hydroxylase, reductase component: IMCC3135_13305.
Reduced riboflavin <=> Riboflavin. Reduced riboflavin + NAD+ <=> Riboflavin + NADH + H+ (R09750, EC 1.5.1.36). Catalysed by 4-hydroxyphenylacetate 3-hydroxylase, reductase component: IMCC3135_13305.
1D-chiro-Inositol <=> 1-Keto-D-chiro-inositol. 1D-chiro-Inositol + NAD+ <=> 1-Keto-D-chiro-inositol + NADH + H+ (R09951, EC 1.1.1.369). Catalysed by myo-inositol 2-dehydrogenase / D-chiro-inositol 1-dehydrogenase: idhA_1, idhA_2.
1-Keto-D-chiro-inositol <=> 2,4,6/3,5-Pentahydroxycyclohexanone (R09952, EC 5.3.99.11). Catalysed by 2-keto-myo-inositol isomerase: IMCC3135_21485.
Linamarin <=> Acetone cyanohydrin. Linamarin + H2O <=> Acetone cyanohydrin + beta-D-Glucose (R10040, EC 3.2.1.21). Catalysed by beta-glucosidase: bglA.
Biotin sulfoxide <=> Biotin. Biotin sulfoxide + NADPH + H+ <=> Biotin + NADP+ + H2O (R10127, EC 1.-.-.-). Catalysed by biotin/methionine sulfoxide reductase: dorA (IMCC3135_15410).
Propane <=> Propan-2-ol. Propane + NADH + H+ + Oxygen <=> Propan-2-ol + NAD+ + H2O (R10702, EC 1.14.13.227). Catalysed by propane 2-monooxygenase large subunit: mmoX (IMCC3135_23940); propane 2-monooxygenase small subunit: mmoY (IMCC3135_23930); propane monooxygenase reductase component: dmpP (IMCC3135_23935); propane monooxygenase coupling protein: IMCC3135_23925.
(S)-2-Aminobutanoate <=> 2-Oxobutanoate. (S)-2-Aminobutanoate + 2-Oxoglutarate <=> 2-Oxobutanoate + L-Glutamate (R10991, EC 2.6.1.42). Catalysed by branched-chain amino acid aminotransferase: ilvE_1, ilvE_2, ilvK, ilvE_3.
(S)-2-Aminobutanoate <=> gamma-L-Glutamyl-L-2-aminobutyrate. ATP + L-Glutamate + (S)-2-Aminobutanoate <=> ADP + Orthophosphate + gamma-L-Glutamyl-L-2-aminobutyrate (R10993, EC 6.3.2.2). Catalysed by glutamate---cysteine ligase: gshA.
gamma-L-Glutamyl-L-2-aminobutyrate <=> Ophthalmate. ATP + gamma-L-Glutamyl-L-2-aminobutyrate + Glycine <=> ADP + Orthophosphate + Ophthalmate (R10994, EC 6.3.2.3). Catalysed by glutathione synthase: gshB.
(R)-Lipoate <=> Enzyme N6-(lipoyl)lysine. ATP + (R)-Lipoate + [Lipoyl-carrier protein]-L-lysine <=> Protein N6-(lipoyl)lysine + AMP + Diphosphate (R11143, EC 6.3.1.20). Catalysed by lipoate---protein ligase: lplA.
Oxamate <=> Oxalate. Oxamate + H2O <=> Oxalate + Ammonia (R11617, EC 3.5.1.126). Catalysed by oxamate amidohydrolase: ywrD_1 (IMCC3135_13465).
H. pylori KDO2-lipid IVA <=> Stearoyl-KDO2-lipid IVA. Octadecanoyl-[acyl-carrier protein] + H. pylori KDO2-lipid IVA <=> Stearoyl-KDO2-lipid IVA + Acyl-carrier protein (R12193, EC 2.3.1.-). Catalysed by Kdo2-lipid IVA lauroyltransferase/acyltransferase: lpxL_1, lpxL_2.
Acyl-[acyl-carrier protein] <=> Acyl phosphate. Acyl-[acyl-carrier protein] + Orthophosphate <=> Acyl phosphate + Acyl-carrier protein (R12240, EC 2.3.1.274). Catalysed by phosphate acyltransferase: plsX (IMCC3135_21840).
(R)-Lipoate <=> Lipoylprotein. ATP + (R)-Lipoate + Glycine cleavage system H <=> Lipoylprotein + AMP + Diphosphate (R12433, EC 6.3.1.20). Catalysed by lipoate---protein ligase: lplA.
Dihydrolipoate <=> Dihydrolipoyl-AMP. ATP + Dihydrolipoate <=> Dihydrolipoyl-AMP + Diphosphate (R12434). Catalysed by lipoate---protein ligase: lplA.
Daidzin <=> Daidzein. Daidzin + H2O <=> Daidzein + beta-D-Glucose (R13051, EC 3.2.1.21). Catalysed by beta-glucosidase: bglA.
Acyl-[acyl-carrier protein] + Malonyl-[acyl-carrier protein] <=> 3-Oxoacyl-[acyl-carrier protein] + CO2 + Acyl-carrier protein (R02768, EC 2.3.1.179, 2.3.1.41). Catalysed by 3-oxoacyl-[acyl-carrier-protein] synthase I: fabB_1, fabF_1, IMCC3135_33790, fabF_3; 3-oxoacyl-[acyl-carrier-protein] synthase II: fabF_2, fabB_2.
1,3,4,6-Tetrachloro-1,4-cyclohexadiene + H2O <=> 2,4,5-Trichloro-2,5-cyclohexadiene-1-ol + Hydrochloric acid (R05369, EC 3.8.1.5). Catalysed by haloalkane dehalogenase: linB, dhaA_1, dhmA2, dhaA_2, dhaA_3.
2,4,5-Trichloro-2,5-cyclohexadiene-1-ol + H2O <=> 2,5-Dichloro-2,5-cyclohexadiene-1,4-diol + Hydrochloric acid (R05370, EC 3.8.1.5). Catalysed by haloalkane dehalogenase: linB, dhaA_1, dhmA2, dhaA_2, dhaA_3.

Other genes on the map
ccoN1 (IMCC3135_29860): cytochrome c oxidase cbb3-type subunit I [K00404; EC 7.1.1.9]
IMCC3135_29855: hypothetical protein [K00405]
ccoP (IMCC3135_29845): cytochrome c oxidase cbb3-type subunit III [K00406]
IMCC3135_29850: hypothetical protein [K00407]
petA_1 (IMCC3135_10605): ubiquinol-cytochrome c reductase iron-sulfur subunit [K00411; EC 7.1.1.8]
petA_2 (IMCC3135_29275): ubiquinol-cytochrome c reductase iron-sulfur subunit [K00411; EC 7.1.1.8]
petB (IMCC3135_29270): ubiquinol-cytochrome c reductase cytochrome b subunit [K00412]
fbcH (IMCC3135_29265): ubiquinol-cytochrome c reductase cytochrome c1 subunit [K00413]
cydX (IMCC3135_25880): cytochrome bd-I ubiquinol oxidase subunit X [K00424; EC 7.1.1.7]
atpB_1 (IMCC3135_23455): F-type H+-transporting ATPase subunit a [K02108]
atpB_2 (IMCC3135_34170): F-type H+-transporting ATPase subunit a [K02108]
atpF_1 (IMCC3135_23465): F-type H+-transporting ATPase subunit b [K02109]
atpF_2 (IMCC3135_34160): F-type H+-transporting ATPase subunit b [K02109]
atpE_1 (IMCC3135_23460): F-type H+-transporting ATPase subunit c [K02110]
atpE_2 (IMCC3135_34165): F-type H+-transporting ATPase subunit c [K02110]
atpA_1 (IMCC3135_23470): F-type H+/Na+-transporting ATPase subunit alpha [K02111; EC 7.1.2.2, 7.2.2.1]
atpA_2 (IMCC3135_34150): F-type H+/Na+-transporting ATPase subunit alpha [K02111; EC 7.1.2.2, 7.2.2.1]
atpD_1 (IMCC3135_23435): F-type H+/Na+-transporting ATPase subunit beta [K02112; EC 7.1.2.2, 7.2.2.1]
atpD_2 (IMCC3135_34140): F-type H+/Na+-transporting ATPase subunit beta [K02112; EC 7.1.2.2, 7.2.2.1]
atpH (IMCC3135_34155): F-type H+-transporting ATPase subunit delta [K02113]
atpC_1 (IMCC3135_23440): F-type H+-transporting ATPase subunit epsilon [K02114]
atpC_2 (IMCC3135_34135): F-type H+-transporting ATPase subunit epsilon [K02114]
atpG_1 (IMCC3135_23475): F-type H+-transporting ATPase subunit gamma [K02115]
atpG_2 (IMCC3135_34145): F-type H+-transporting ATPase subunit gamma [K02115]
ctaG (IMCC3135_05190): cytochrome c oxidase assembly protein subunit 11 [K02258]
ctaD (IMCC3135_05180): cytochrome c oxidase subunit I [K02274; EC 7.1.1.9]
ctaC (IMCC3135_05175): cytochrome c oxidase subunit II [K02275; EC 7.1.1.9]
ctaE (IMCC3135_05195): cytochrome c oxidase subunit III [K02276; EC 7.1.1.9]
cyoC (IMCC3135_28180): cytochrome o ubiquinol oxidase subunit III [K02299]
cyoD (IMCC3135_28175): cytochrome o ubiquinol oxidase subunit IV [K02300]
fucU_1 (IMCC3135_05900): L-fucose mutarotase [K02431; EC 5.1.3.29]
fucU_2 (IMCC3135_14100): L-fucose mutarotase [K02431; EC 5.1.3.29]
nagB_1 (IMCC3135_01320): glucosamine-6-phosphate deaminase [K02564; EC 3.5.99.6]
nagB_2 (IMCC3135_13915): glucosamine-6-phosphate deaminase [K02564; EC 3.5.99.6]
petF (IMCC3135_13875): ferredoxin [K02639]
ftsI (IMCC3135_29210): Peptidoglycan synthase FtsI [K03587; EC 3.4.16.4]
mrcA (IMCC3135_05115): Penicillin-binding protein 1A [K05366; EC 2.4.99.28, 3.4.16.4]
dacC (IMCC3135_10555): D-alanyl-D-alanine carboxypeptidase DacC [K07258; EC 3.4.16.4]
moxG (IMCC3135_09480): cytochrome c-L [K16255]
IMCC3135_00390: hypothetical protein [K16259]
ssuD (IMCC3135_12550): sulfoquinovose monooxygenase [K26058; EC 1.14.14.181]

Name of this pathway: Metabolic pathways - Granulosicoccus antarcticus
KEGG pathway gai01100

Modules complete in this genome
Valine/isoleucine biosynthesis, pyruvate => valine / 2-oxobutanoate => isoleucine (M00019)
Cysteine biosynthesis, serine => cysteine (M00021)
Shikimate pathway, phosphoenolpyruvate + erythrose-4P => chorismate (M00022)
Tryptophan biosynthesis, chorismate => tryptophan (M00023)
Riboflavin biosynthesis, plants and bacteria, GTP => riboflavin/FMN/FAD (M00125)
Tetrahydrofolate biosynthesis, GTP => THF (M00126)
C10-C20 isoprenoid biosynthesis, bacteria (M00364)
Histidine biosynthesis, PRPP => histidine (M00026)
Ornithine biosynthesis, glutamate => ornithine (M00028)
Pyrimidine degradation, uracil => beta-alanine, thymine => 3-aminoisobutanoate (M00046)
De novo purine biosynthesis, PRPP + glutamine => IMP (M00048)
Adenine ribonucleotide biosynthesis, IMP => ADP,ATP (M00049)
Guanine ribonucleotide biosynthesis, IMP => GDP,GTP (M00050)
Pyrimidine ribonucleotide biosynthesis, UMP => UDP/UTP,CDP/CTP (M00052)
Cytochrome c oxidase, cbb3-type (M00156)
Deoxyribonucleotide biosynthesis, ADP/GDP/CDP/UDP => dATP/dGTP/dCTP/dUTP (M00053)
beta-Oxidation, acyl-CoA synthesis (M00086)
Glucuronate degradation, glucuronate => pyruvate + glyceraldehyde-3P (M00061)
C1-unit interconversion, prokaryotes (M00140)
Cytochrome bd ubiquinol oxidase (M00153)
NADH:quinone oxidoreductase, prokaryotes (M00144)
Succinate dehydrogenase, prokaryotes (M00149)
Citrate cycle, first carbon oxidation, oxaloacetate => 2-oxoglutarate (M00010)
Citrate cycle, second carbon oxidation, 2-oxoglutarate => oxaloacetate (M00011)
Glyoxylate cycle (M00012)
Glycolysis, core module involving three-carbon compounds (M00002)
Gluconeogenesis, oxaloacetate => fructose-6P (M00003)
Pentose phosphate pathway (Pentose phosphate cycle) (M00004)
PRPP biosynthesis, ribose-5P => PRPP (M00005)
Pentose phosphate pathway, oxidative phase, glucose-6P => ribulose-5P (M00006)
Glutathione biosynthesis, glutamate => glutathione (M00118)
Pentose phosphate pathway, non-oxidative phase, fructose-6P => ribose-5P (M00007)
Entner-Doudoroff pathway, glucose-6P => glyceraldehyde-3P + pyruvate (M00008)
Citrate cycle (TCA cycle, Krebs cycle) (M00009)
Proline biosynthesis, glutamate => proline (M00015)
Lysine biosynthesis, succinyl-DAP pathway, aspartate => lysine (M00016)
Methionine biosynthesis, aspartate => homoserine => methionine (M00017)
Coenzyme A biosynthesis, pantothenate => CoA (M00120)
Heme biosynthesis, plants and bacteria, glutamate => heme (M00121)
C5 isoprenoid biosynthesis, non-mevalonate pathway (M00096)
Assimilatory sulfate reduction, sulfate => H2S (M00176)
Cytochrome bc1 complex respiratory unit (M00151)
Cytochrome c oxidase, prokaryotes (M00155)
UDP-Glc biosynthesis, Glc => UDP-Glc (M00549)
Galactonate degradation, De Ley-Doudoroff pathway, galactonate => glycerate-3P (M00552)
Betaine biosynthesis, choline => betaine (M00555)
Glycine cleavage system (M00621)
Galactose degradation, Leloir pathway, galactose => alpha-D-glucose-1P (M00632)
Cytochrome o ubiquinol oxidase (M00417)
Assimilatory nitrate reduction, nitrate => ammonia (M00531)
UDP-Gal biosynthesis, Gal => UDP-Gal (M00554)
Sulfur oxidation, SOX system, thiosulfate => sulfate (M00595)
Isoleucine biosynthesis, threonine => 2-oxobutanoate => isoleucine (M00570)
F-type ATPase, prokaryotes and chloroplasts (M00157)
Phosphate acetyltransferase-acetate kinase pathway, acetyl-CoA => acetate (M00579)
Leucine biosynthesis, 2-oxoisovalerate => 2-oxoisocaproate (M00432)
Fatty acid biosynthesis, initiation (M00082)
Fatty acid biosynthesis, elongation (M00083)
Pyruvate oxidation, pyruvate => acetyl-CoA (M00307)
beta-Oxidation (M00087)
Phosphatidylethanolamine (PE) biosynthesis, PA => PS => PE (M00093)
Arginine biosynthesis, ornithine => arginine (M00844)
Siroheme biosynthesis, glutamyl-tRNA => siroheme (M00846)
dTDP-L-Rha biosynthesis, Glc-1P => dTDP-L-Rha (M00793)
Glycogen biosynthesis, glucose-1P => glycogen/starch (M00854)
Lipoic acid biosynthesis, plants and bacteria, octanoyl-ACP => dihydrolipoyl-E2/H (M00881)
Molybdenum cofactor biosynthesis, GTP => molybdenum cofactor (M00880)
Pyrimidine deoxyribonucleotide biosynthesis, UDP => dTTP (M00938)
Proline degradation, proline => glutamate (M00970)
Guanine ribonucleotide degradation, GMP => Urate (M00959)
UDP-GlcNAc biosynthesis, prokaryotes, Fru-6P => UDP-GlcNAc (M00909)
Adenine ribonucleotide degradation, AMP => Urate (M00958)
Ectoine degradation, ectoine => aspartate (M00919)
UDP-MurNAc biosynthesis, Fru-6P => UDP-MurNAc (M00995)
UDP-GlcA/GalA biosynthesis, UDP-Glc => UDP-GlcA => UDP-GalA (M00999)
UDP-ManNAcA biosynthesis, UDP-GlcNAc => UDP-ManNAcA (M01014)

Related pathways
Glycolysis / Gluconeogenesis; Citrate cycle (TCA cycle); Pentose phosphate pathway; Pentose and glucuronate interconversions; Fructose and mannose metabolism; Galactose metabolism; Ascorbate and aldarate metabolism; Fatty acid biosynthesis; Fatty acid degradation; Mycolic acid biosynthesis; Steroid biosynthesis; Ubiquinone and other terpenoid-quinone biosynthesis; Oxidative phosphorylation; Arginine biosynthesis; Purine metabolism; Pyrimidine metabolism; Alanine, aspartate and glutamate metabolism; Glycine, serine and threonine metabolism; Monobactam biosynthesis; Cysteine and methionine metabolism; Valine, leucine and isoleucine degradation; Valine, leucine and isoleucine biosynthesis; Lysine biosynthesis; Lysine degradation; Arginine and proline metabolism; Carbapenem biosynthesis; Histidine metabolism; Tyrosine metabolism; Phenylalanine metabolism; Chlorocyclohexane and chlorobenzene degradation; Benzoate degradation; Fluorobenzoate degradation; Tryptophan metabolism; Phenylalanine, tyrosine and tryptophan biosynthesis; Novobiocin biosynthesis; Phenazine biosynthesis; beta-Alanine metabolism; Taurine and hypotaurine metabolism; Phosphonate and phosphinate metabolism; Selenocompound metabolism; Cyanoamino acid metabolism; D-Amino acid metabolism; Glutathione metabolism; Starch and sucrose metabolism; Other glycan degradation; Amino sugar and nucleotide sugar metabolism; Streptomycin biosynthesis; Polyketide sugar unit biosynthesis; Acarbose and validamycin biosynthesis; Lipopolysaccharide biosynthesis; O-Antigen nucleotide sugar biosynthesis; O-Antigen repeat unit biosynthesis; Exopolysaccharide biosynthesis; Peptidoglycan biosynthesis; Teichoic acid biosynthesis; Glycerolipid metabolism; Inositol phosphate metabolism; Glycerophospholipid metabolism; Ether lipid metabolism; alpha-Linolenic acid metabolism; Sphingolipid metabolism; Pyruvate metabolism; Xylene degradation; Toluene degradation; Chloroalkane and chloroalkene degradation; Naphthalene degradation; Aminobenzoate degradation; Glyoxylate and dicarboxylate metabolism; Nitrotoluene degradation; Propanoate metabolism; Styrene degradation; Butanoate metabolism; C5-Branched dibasic acid metabolism; One carbon pool by folate; Methane metabolism; Carbon fixation by Calvin cycle; Other carbon fixation pathways; Thiamine metabolism; Riboflavin metabolism; Vitamin B6 metabolism; Nicotinate and nicotinamide metabolism; Pantothenate and CoA biosynthesis; Biotin metabolism; Lipoic acid metabolism; Folate biosynthesis; Porphyrin metabolism; Terpenoid backbone biosynthesis; Carotenoid biosynthesis; Pinene, camphor and geraniol degradation; Nitrogen metabolism; Sulfur metabolism; Caprolactam degradation; Degradation of flavonoids; Biosynthesis of various plant secondary metabolites; Biosynthesis of unsaturated fatty acids; Biosynthesis of vancomycin group antibiotics
